Pentose and glucuronate interconversions in Lactobacillus sp. UMNPBX14
Subsystem of Lactobacillus sp. UMNPBX14 (Tjmoutinho/Lactobacillus), a genome-scale metabolic model of Lactobacillus sp. UMNPBX14. It holds 6 reactions and 7 genes.
The model file names no subsystems; reactions are grouped by the subsystem or pathway that their identifiers have in BiGG, VMH, KEGG or MetaCyc, so a group may be only a fragment of its pathway.

1. D-xylose aldose-ketose-isomerase, EC 5.3.1.5
   Xylose ⇌ D-Lyxulose  (cytosol)
   Genes: 2042033_._3_._peg_._17

2. UTP:alpha-D-glucose-1-phosphate uridylyltransferase, EC 2.7.7.9
   UTP + Glucose-1-phosphate ⇌ PPi + UDP-glucose  (cytosol)
   Genes: 2042033_._3_._peg_._1791

3. L-ribulose-5-phosphate 3-epimerase, EC 5.-.-.-, 5.1.3.1, 5.1.3.22
   L-ribulose-5-phosphate ⇌ L-Xylulose 5-phosphate  (cytosol)
   Genes: 2042033_._3_._peg_._1392

4. L-Arabitol:NADP+ 1-oxidoreductase, EC 1.1.1.21
   NADP + L-Lyxitol ⇌ NADPH + H+ + L-Arabinose  (cytosol)
   Genes: 2042033_._3_._peg_._1165

5. L-Arabinose aldose-ketose-isomerase, EC 5.3.1.4
   L-Arabinose ⇌ L-Ribulose  (cytosol)
   Genes: 2042033_._3_._peg_._23

6. L-xylulose 1-phosphate glycolaldehyde-lyase (glycerone-phosphate-forming), EC 4.1.2.19
   L-Xylulose 1-phosphate ⇌ Glycerone-phosphate + Glycolaldehyde  (cytosol)
   Genes: 2042033_._3_._peg_._369 or 2042033_._3_._peg_._882